HOT1A3_DRAM_genome_annotated_KO_2023_05_03_10_00_30_gapfill_model_SEED_model (wosnat/HOT1A3-model): Aminobenzoate degradation
Organism: an organism or community that the file does not name
4 reactions and 3 genes.
The model file names no subsystems; reactions are grouped by the subsystem or pathway that their identifiers have in BiGG, VMH, KEGG or MetaCyc, so a group may be only a fragment of its pathway.

reaction | equation | compartment | EC | gene rule | PMID
Acylamide aminohydrolase | H2O + Benzamide → NH3 + Benzoate | cytosol_0 | 3.5.1.4 | ACZ81_RS19175 | -
4 hydroxybenzoate carboxy lyase phenol forming | H+ + 4-Hydroxybenzoate → CO2 + Phenol | cytosol_0 | 4.1.1.61 | ACZ81_RS00880 | -
rxn07627 | NADPH + O2 + H+ + Thiobenzamide → H2O + NADP + Thiobenzamide S-oxide | cytosol_0 | 1.14.13.- | ACZ81_RS13550 | -
rxn07628 | NADPH + O2 + H+ + Thiobenzamide S-oxide → H2O + NADP + Thiobenzamide S,S-dioxide | cytosol_0 | 1.14.13.- | ACZ81_RS13550 | -

Genes: ACZ81_RS19175, ACZ81_RS00880, ACZ81_RS13550